Pathway: Pyruvate metabolism - Leptospira interrogans serovar Lai IPAV
KEGG pathway lie00620
Organism: Leptospira interrogans serovar Lai IPAV (Prokaryotes > Bacteria > Spirochaetota > Leptospira)
Genes are placed on KEGG's reference pathway by orthology. The organism may not use every step.
Class: Metabolism > Carbohydrate metabolism

Pyruvate oxidation, pyruvate => acetyl-CoA (module M00307, complete in this genome)
(1) Pyruvate + Thiamin diphosphate => 2-(alpha-Hydroxyethyl)thiamine diphosphate. Pyruvate + Thiamin diphosphate <=> 2-(alpha-Hydroxyethyl)thiamine diphosphate + CO2 (R00014, EC 1.2.4.1). Catalysed by pyruvate dehydrogenase E1 component subunit alpha: acoA (LIF_A1625); pyruvate dehydrogenase E1 component subunit beta: acoB (LIF_A1624).
(2) 2-(alpha-Hydroxyethyl)thiamine diphosphate + Enzyme N6-(lipoyl)lysine <=> [Dihydrolipoyllysine-residue acetyltransferase] S-acetyldihydrolipoyllysine + Thiamin diphosphate (R03270, EC 1.2.4.1). Catalysed by pyruvate dehydrogenase E1 component subunit alpha: acoA; pyruvate dehydrogenase E1 component subunit beta: acoB.
(3) [Dihydrolipoyllysine-residue acetyltransferase] S-acetyldihydrolipoyllysine <=> Acetyl-CoA + Enzyme N6-(dihydrolipoyl)lysine. Acetyl-CoA + Enzyme N6-(dihydrolipoyl)lysine <=> CoA + [Dihydrolipoyllysine-residue acetyltransferase] S-acetyldihydrolipoyllysine (R02569, EC 2.3.1.12). Catalysed by pyruvate dehydrogenase E2 component (dihydrolipoyllysine-residue acetyltransferase): aceF (LIF_A1623).
  Alternative to steps 1-3: Pyruvate => Acetyl-CoA. Pyruvate + CoA + NAD+ <=> Acetyl-CoA + CO2 + NADH + H+ (R00209, EC 1.2.1.104). Catalysed by pyruvate dehydrogenase E1 component subunit alpha: acoA; pyruvate dehydrogenase E1 component subunit beta: acoB; dihydrolipoyl dehydrogenase: lpd (LIF_A0992), lpd (LIF_A2351); pyruvate dehydrogenase E2 component (dihydrolipoyllysine-residue acetyltransferase): aceF.
(4) Enzyme N6-(dihydrolipoyl)lysine <=> Enzyme N6-(lipoyl)lysine. Enzyme N6-(dihydrolipoyl)lysine + NAD+ <=> Enzyme N6-(lipoyl)lysine + NADH + H+ (R07618, EC 1.8.1.4). Catalysed by dihydrolipoyl dehydrogenase: lpd.

Further reactions
  (S)-Malate <=> Pyruvate + CO2. (S)-Malate + NADP+ <=> Pyruvate + CO2 + NADPH + H+ (R00216, EC 1.1.1.40). Catalysed by malate dehydrogenase (oxaloacetate-decarboxylating)(NADP+): sfcA (LIF_A0157).
  Oxaloacetate <=> (S)-Malate. (S)-Malate + NAD+ <=> Oxaloacetate + NADH + H+ (R00342, EC 1.1.1.37). Catalysed by malate dehydrogenase: mdh (LIF_A1738).
  Phosphoenolpyruvate => Pyruvate. ATP + Pyruvate <=> ADP + Phosphoenolpyruvate (R00200, EC 2.7.1.40). Catalysed by pyruvate kinase: pykF (LIF_A2377), pykF (LIF_B281).
  Acetyl phosphate => Acetate. Acetyl phosphate + H2O <=> Acetate + Orthophosphate (R00317, EC 3.6.1.7). Catalysed by acylphosphatase: acyP (LIF_A3177).
  Acetate <=> Acetyl adenylate. ATP + Acetate <=> Diphosphate + Acetyl adenylate (R00316, EC 6.2.1.1). Catalysed by acetyl-CoA synthetase: acs (LIF_A3395).
  Acetyl adenylate <=> Acetyl-CoA. Acetyl adenylate + CoA <=> AMP + Acetyl-CoA (R00236, EC 6.2.1.1). Catalysed by acetyl-CoA synthetase: acs.
  Acetyl-CoA => Acetoacetyl-CoA. 2 Acetyl-CoA <=> CoA + Acetoacetyl-CoA (R00238, EC 2.3.1.9). Catalysed by acetyl-CoA C-acetyltransferase: paaJ (LIF_A2529), LIF_A3297.
  Acetyl-CoA => alpha-Isopropylmalate. alpha-Isopropylmalate + CoA <=> Acetyl-CoA + 3-Methyl-2-oxobutanoic acid + H2O (R01213, EC 2.3.3.13). Catalysed by 2-isopropylmalate synthase: leuA (LIF_A0401), leuA (LIF_A1795).
  Oxaloacetate <=> Phosphoenolpyruvate. ATP + Oxaloacetate <=> ADP + Phosphoenolpyruvate + CO2 (R00341, EC 4.1.1.49). Catalysed by phosphoenolpyruvate carboxykinase (ATP): pckA (LIF_A0216).
  Phosphoenolpyruvate => Pyruvate. Nucleoside triphosphate + Pyruvate <=> NDP + Phosphoenolpyruvate (R02320, EC 2.7.1.40). Catalysed by pyruvate kinase: pykF.
  (S)-Malate <=> Fumarate. (S)-Malate <=> Fumarate + H2O (R01082, EC 4.2.1.2). Catalysed by fumarate hydratase, class II: fumC (LIF_A0159).
  Acetaldehyde <=> Acetate. Acetaldehyde + NAD+ + H2O <=> Acetate + NADH + H+ (R00710, EC 1.2.1.3). Catalysed by aldehyde dehydrogenase (NAD+): putA (LIF_A0712).
  (R)-S-Lactoylglutathione => (R)-Lactate. (R)-S-Lactoylglutathione + H2O <=> Glutathione + (R)-Lactate (R01736, EC 3.1.2.6). Catalysed by hydroxyacylglutathione hydrolase: gloB (LIF_A1718).
  (R)-S-Lactoylglutathione <=> Methylglyoxal. (R)-S-Lactoylglutathione <=> Glutathione + Methylglyoxal (R02530, EC 4.4.1.5). Catalysed by lactoylglutathione lyase: LIF_A1132.

Compounds on the reference map, across all species
Pyruvate; Acetyl-CoA; Acetate; Oxaloacetate; Succinate; Formate; Thiamin diphosphate; Phosphoenolpyruvate; Malonyl-CoA; Acetaldehyde; Fumarate; (S)-Malate; (S)-Lactate; Acetyl phosphate; (R)-Lactate; Acetoacetyl-CoA; (S)-Lactaldehyde; Ethanol; Methylglyoxal; (R)-Lactaldehyde; (R)-2-Hydroxybutane-1,2,4-tricarboxylate; (R)-2-Ethylmalate; alpha-Isopropylmalate; Acetylenedicarboxylate; (R)-S-Lactoylglutathione; 2-Hydroxyethylenedicarboxylate; 2-(alpha-Hydroxyethyl)thiamine diphosphate; Acetyl adenylate; 2-Propylmalate; Enzyme N6-(lipoyl)lysine; Enzyme N6-(dihydrolipoyl)lysine; [Dihydrolipoyllysine-residue acetyltransferase] S-acetyldihydrolipoyllysine

Modules complete in this genome
  Pyruvate oxidation, pyruvate => acetyl-CoA (M00307)

Related pathways
  Glycolysis / Gluconeogenesis; Citrate cycle (TCA cycle); Fatty acid biosynthesis; Alanine, aspartate and glutamate metabolism; Glycine, serine and threonine metabolism; Valine, leucine and isoleucine biosynthesis; Lysine biosynthesis; Glyoxylate and dicarboxylate metabolism; Propanoate metabolism; Butanoate metabolism; Nicotinate and nicotinamide metabolism
